Galactose metabolism in Vibrio genomosp F10 str ZF 129
Subsystem of EMBL GEMs Vibrio genomosp F10 str ZF 129, a genome-scale metabolic model of Vibrio genomosp F10 str ZF 129. It holds 5 reactions and 1 gene.
The model file names no subsystems; reactions are grouped by the subsystem or pathway that their identifiers have in BiGG, VMH, KEGG or MetaCyc, so a group may be only a fragment of its pathway.

1. 6-phospho-beta-galactosidase
   H2O + Lactose-6-phosphate → D-Glucose + D-Galactose 6-phosphate  (cytosol)
   Genes: WP_017039193.1

2. Galactose-6-phosphate isomerase
   D-Galactose 6-phosphate ⇌ D-Tagatose 6-phosphate  (cytosol)

3. Galactose 1 phosphate uridylyltransferase, EC 2.7.7.64
   Alpha-D-Galactose 1-phosphate + H+ + UTP ⇌ Diphosphate + UDPgalactose  (cytosol)

4. Beta-glucuronidase (tryptophanyl)
   H2O + Tryptophanyl-beta-D-glucuronide → D-Glucuronate + H+ + L-Tryptophan  (cytosol)

5. Glucuronosyltransferase (tryptophanyl)
   L-Tryptophan + UDP-D-glucuronate ⇌ UDP + Tryptophanyl-beta-D-glucuronide  (cytosol)